EMBL GEMs endosymbiont of unidentified scaly snail isolate Monju: Galactose metabolism
Organism: endosymbiont of unidentified scaly snail isolate Monju
3 reactions and 1 gene.
The model file names no subsystems; reactions are grouped by the subsystem or pathway that their identifiers have in BiGG, VMH, KEGG or MetaCyc, so a group may be only a fragment of its pathway.

- Alpha-D-Galactose 1-phosphate + H+ + UTP ⇌ Diphosphate + UDPgalactose in the cytosol. Galactose 1 phosphate uridylyltransferase (EC 2.7.7.64), encoded by WP_043107584.1.
- H2O + Tryptophanyl-beta-D-glucuronide → D-Glucuronate + H+ + L-Tryptophan in the cytosol. Beta-glucuronidase (tryptophanyl), no gene assigned.
- L-Tryptophan + UDP-D-glucuronate ⇌ UDP + Tryptophanyl-beta-D-glucuronide in the cytosol. Glucuronosyltransferase (tryptophanyl), no gene assigned.